Path2Models BMID000000141490: Arachidonic acid metabolism
Organism: Metallosphaera sedula (strain ATCC 51363 / DSM 5348)
1 reaction and 2 genes.
The model assigns no subsystems; reactions are grouped by the KEGG pathway of their KEGG reaction, so a group may be only a fragment of its pathway. Arrows are two-way because the pipeline did not curate directions.

1. (5-Glutamyl)-peptide:amino-acid 5-glutamyltransferase, EC 2.3.2.2
   H(+) + an L-amino acid + leukotriene C4 ⇌ 5-L-glutamyl amino acid + leukotriene D4  (intracellular)
   Genes: MSED_RS01265 or MetaCyc_GH1O_257_MONOMER